De Novo Triacylglycerol Biosynthesis TG(20:0/18:4(6Z,9Z,12Z,15Z)/20:4(8Z,11Z,14Z,17Z)) (SMP0152981)

Organism: Bos taurus
Category: Metabolite Pathway / Metabolic
Propagated by homology from SMP0019382

Description
A triglyceride (TG, triacylglycerol, TAG, or triacylglyceride) is an ester derived from glycerol and three fatty acids. Triglycerides are the main constituents of body fat in humans and other animals, as well as vegetable fat. They are also present in the blood to enable the bidirectional transference of adipose fat and blood glucose from the liver, and are a major component of human skin oils. (Wikipedia) De novo biosynthesis of triglycerides is also known as the phosphatidic acid pathway, and it is mainly associated with the liver and adipose tissue. All membrane-localized enzymes are coloured dark green in the image. First, dihydroxyacetone phosphate (or glycerone phosphate) from glycolysis is used by the cytosolic enzyme glycerol-3-phosphate dehydrogenase [NAD(+)] to synthesize sn-glycerol 3-phosphate. Second, the mitochondrial outer membrane enzyme glycerol-3-phosphate acyltransferase esterifies an acyl-group to the sn-1 position of sn-glycerol 3-phosphate to form 1-acyl-sn-glycerol 3-phosphate (lysophosphatidic acid or LPA). The next three steps are localized to the endoplasmic reticulum membrane. The enzyme 1-acyl-sn-glycerol-3-phosphate acyltransferase converts LPA into phosphatidic acid (1,2-diacyl-sn-glycerol 3-phosphate) by esterifying an acyl-group to the sn-2 position of the glycerol backbone. Next, magnesium-dependent phosphatidate phosphatase catalyzes the conversion of phosphatidic acid into diacylglycerol. Last, the enzyme diacylglycerol O-acyltransferase synthesizes triacylglycerol from diacylglycerol and a fatty acyl-CoA.

Reactions among these elements
1. Dihydroxyacetone phosphate + NADH => Glycerol 3-phosphate + NAD; catalysed by Glycerol-3-phosphate dehydrogenase [NAD(+)], cytoplasmic (GPD1)
2. Eicosanoyl-CoA + Glycerol 3-phosphate => Coenzyme A + LysoPA(20:0/0:0); catalysed by Glycerol-3-phosphate acyltransferase (GNPAT)
3. LysoPA(20:0/0:0) + Stearidonoyl-CoA => Coenzyme A + PA(20:0/18:4(6Z,9Z,12Z,15Z)); catalysed by 1-Acyl-sn-glycerol-3-phosphate acyltransferase
4. PA(20:0/18:4(6Z,9Z,12Z,15Z)) + Water => DG(20:0/18:4(6Z,9Z,12Z,15Z)/0:0) + Phosphate; catalysed by Phosphatidate phosphatase
5. DG(20:0/18:4(6Z,9Z,12Z,15Z)/0:0) + Eicosatetraenoyl-CoA => TG(20:0/18:4(6Z,9Z,12Z,15Z)/20:4(8Z,11Z,14Z,17Z)) + Coenzyme A; catalysed by Diacylglycerol O-acyltransferase

Proteins
Glycerol-3-phosphate dehydrogenase [NAD(+)], cytoplasmic (GPD1, Q5EA88)

Metabolites
Coenzyme A; DG(20:0/18:4(6Z,9Z,12Z,15Z)/0:0); Dihydroxyacetone phosphate; Eicosanoyl-CoA; Eicosatetraenoyl-CoA; Glycerol 3-phosphate; Hydrogen Ion; LysoPA(20:0/0:0); NAD; NADH; PA(20:0/18:4(6Z,9Z,12Z,15Z)); Phosphate; Stearidonoyl-CoA; TG(20:0/18:4(6Z,9Z,12Z,15Z)/20:4(8Z,11Z,14Z,17Z)); Water

References
PMID 16305752, PMID 16276094, PMID 11860120, PMID 19393038, PMID 11827942, PMID 12077321